One subsystem of output_pathwaytools_sf301 (PaulineGHG/aucomana), a genome-scale metabolic model of an organism or community that the file does not name: 4 reactions and 3 genes.

- H+ + 2'-deoxycytidine + H2O => 2'-deoxyuridine + ammonium in the cytosol. cytidine/deoxycytidine deaminase, encoded by SF2228.
- 2'-deoxyuridine + ATP => H+ + dUMP + ADP in the cytosol. thymidine kinase, encoded by SF1238.
- a 5,10-methylenetetrahydrofolate + dUMP => dTMP + a 7,8-dihydrofolate in the cytosol. thymidylate synthetase, encoded by SF2837.
- thymidine + ATP => H+ + dTMP + ADP in the cytosol. thymidine kinase, encoded by SF1238.

Subsystem: pyrimidine deoxyribonucleosides salvage